SRR9220303.asm1 (Gibbons-Lab/2021_microbiome_course_data): Methylglyoxal Metabolism
Organism: an organism or community that the file does not name
4 reactions and 11 genes.
The model file names no subsystems; reactions are grouped by the subsystem or pathway that their identifiers have in BiGG, VMH, KEGG or MetaCyc, so a group may be only a fragment of its pathway.

reaction | equation | compartment | EC | gene rule | PMID
Methylglyoxal synthase | Dihydroxyacetone phosphate => Methylglyoxal + Phosphate | cytosol | 4.2.3.3 | k141_22_110 or k141_46_18 (can also be spontaneous) | -
Aldose reductase (methylglyoxal) | H+ + Methylglyoxal + NADPH => Acetol cytosol + NADP+ | cytosol | 1.1.1.- | k141_1_104 or k141_20_136 or k141_20_170 or k141_27_1 or k141_71_2 or k141_74_18 or k141_75_119 | -
D-Lactaldehyde:NAD+ 1-oxidoreductase | H+ + Methylglyoxal + NADH => D-Lactaldehyde + NAD+ | cytosol | 1.1.1.78, 1.1.1.79 | k141_1_104 or k141_65_15 or k141_75_119 | -
Lacaldehyde reductase (R-propane-1,2-diol forming) | H+ + D-Lactaldehyde + NADH <=> (R)-Propane-1,2-diol + NAD+ | cytosol | 1.1.1.77 | k141_1_104 or k141_22_149 | -

Genes: k141_1_104, k141_20_136, k141_20_170, k141_27_1, k141_71_2, k141_74_18, k141_75_119, k141_65_15, k141_22_149, k141_22_110, k141_46_18